Gut microbiome atlas model msp_1981: Arginine and proline metabolism
Organism: Prevotella sp. UBA7263 & UBA7283 & RUG423 & RUG136 & RUG144 (metagenomic species pangenome msp_1981)
23 reactions.
The model file names no subsystems; reactions are grouped by the subsystem or pathway that their identifiers have in BiGG, VMH, KEGG or MetaCyc, so a group may be only a fragment of its pathway.

1. L-Arginine carboxy-lyase, EC 4.1.1.19
   L-Arginine + H+ → CO2 + Agmatine  (cytosol)

2. Agmatine amidinohydrolase, EC 3.5.3.11
   H2O + Agmatine → Urea + Putrescine  (cytosol)

3. Acetyl-CoA:alkane-alpha,omega-diamine N-acetyltransferase, EC 2.3.1.57
   Acetyl-CoA + Putrescine → CoA + H+ + N-Acetylputrescine  (cytosol)

4. putrescine:2-oxoglutarate aminotransferase, EC 2.6.1.29, 2.6.1.82
   2-Oxoglutarate + Putrescine ⇌ L-Glutamate + 4-Aminobutanal  (cytosol)

5. ATP:L-glutamate 5-phosphotransferase, EC 2.7.2.11
   ATP + L-Glutamate + H+ ⇌ ADP + L-Glutamyl 5-phosphate  (cytosol)

6. L-Glutamate-5-semialdehyde:NADP+ 5-oxidoreductase (phosphorylationg), EC 1.2.1.41
   NADP + Phosphate + L-Glutamate5-semialdehyde ⇌ NADPH + L-Glutamyl 5-phosphate  (cytosol)

7. N2-Acetyl-L-ornithine:2-oxoglutarate aminotransferase, EC 2.6.1.11
   2-Oxoglutarate + N-Acetylornithine ⇌ L-Glutamate + 2-Acetamido-5-oxopentanoate  (cytosol)

8. N-Acetyl-L-glutamate-5-semialdehyde:NADP+ 5-oxidoreductase, EC 1.2.1.38
   NADP + Phosphate + 2-Acetamido-5-oxopentanoate ⇌ NADPH + n-acetylglutamyl-phosphate  (cytosol)

9. ATP:N-acetyl-L-glutamate 5-phosphotransferase, EC 2.7.2.8
   ATP + H+ + N-Acetyl-L-glutamate ⇌ ADP + n-acetylglutamyl-phosphate  (cytosol)

10. 4-aminobutanal:NAD+ 1-oxidoreductase, EC 1.2.1.19, 1.2.1.3
   H2O + NAD + 4-Aminobutanal → NADH + 2 H+ + GABA  (cytosol)

11. Agmatine iminohydrolase, EC 3.5.3.12
   H2O + Agmatine → NH3 + N-Carbamoylputrescine  (cytosol)

12. N-Carbamoylputrescine amidohydrolase, EC 3.5.1.53
   H2O + 2 H+ + N-Carbamoylputrescine → CO2 + NH3 + Putrescine  (cytosol)

13. N2-Acetyl-L-ornithine amidohydrolase, EC 3.5.1.14, 3.5.1.16
   H2O + N-Acetylornithine → Acetate + Ornithine  (cytosol)

14. L-Ornithine carboxy-lyase, EC 4.1.1.17
   Ornithine + H+ → CO2 + Putrescine  (cytosol)

15. Carbamoyl-phosphate:L-ornithine carbamoyltransferase, EC 2.1.3.3
   Ornithine + Carbamoylphosphate → Phosphate + 2 H+ + Citrulline  (cytosol)

16. L-Proline:NAD+ 5-oxidoreductase, EC 1.5.1.2
   NAD + L-Proline ⇌ NADH + H+ + 1-Pyrroline-5-carboxylate  (cytosol)

17. L-Proline:NADP+ 5-oxidoreductase, EC 1.5.1.2
   NADP + L-Proline ⇌ NADPH + H+ + 1-Pyrroline-5-carboxylate  (cytosol)

18. Creatinine amidohydrolase, EC 3.5.2.10
   H2O + Creatinine → Creatine  (cytosol)

19. 5-Aminopentanoate:lipoate oxidoreductase (cyclizing), EC 1.4.1.12, 1.21.4.1
   H+ + D-Proline + Dihydrolipoate → 5-Aminopentanoate + Lipoate  (cytosol)

20. trans-4-Hydroxy-L-proline:NAD+ 5-oxidoreductase, EC 1.5.1.2, 1.5.1.12
   NAD + trans-4-Hydroxy-L-proline ⇌ NADH + H+ + 3-Hydroxy-L-1-pyrroline-5-carboxylate  (cytosol)

21. trans-4-Hydroxy-L-proline:NADP+ 5-oxidoreductase, EC 1.5.1.2, 1.5.1.12
   NADP + trans-4-Hydroxy-L-proline ⇌ NADPH + H+ + 3-Hydroxy-L-1-pyrroline-5-carboxylate  (cytosol)

22. carbamoyl-phosphate:N2-acetyl-L-ornithine carbamoyltransferase, EC 2.1.3.9
   Carbamoylphosphate + N-Acetylornithine → Phosphate + 2 H+ + N-Acetyl-L-citrulline  (cytosol)

23. carbamoyl-phosphate:N2-succinyl-L-ornithine carbamoyltransferase, EC 2.1.3.11
   Carbamoylphosphate + N2-Succinyl-L-ornithine ⇌ Phosphate + N-Succinyl-L-citrulline  (cytosol)